# Biosynthesis of cofactors - Cutibacterium acnes hdn-1 (part 1 of 2)
KEGG pathway pacn01240
Organism: Cutibacterium acnes hdn-1 (Prokaryotes > Bacteria > Actinomycetota > Cutibacterium)
Genes are placed on KEGG's reference pathway by orthology. The organism may not use every step.
Only part of this genome's gene assignments is listed here.
Class: Pathway map

## Pyrimidine ribonucleotide biosynthesis, UMP => UDP/UTP,CDP/CTP (module M00052, complete in this genome)
1) UMP <=> UDP. ATP + UMP <=> ADP + UDP (R00158, EC 2.7.4.22). Catalysed by uridylate kinase: TIA1EST1_07620.
2) UDP <=> UTP. ATP + UDP <=> ADP + UTP (R00156, EC 2.7.4.6). Catalysed by nucleoside-diphosphate kinase: TIA1EST1_04105.
3) UTP => CTP. ATP + UTP + Ammonia <=> ADP + Orthophosphate + CTP (R00571, EC 6.3.4.2). Catalysed by CTP synthase: TIA1EST1_06930. Alternatively: ATP + UTP + L-Glutamine + H2O <=> ADP + Orthophosphate + CTP + L-Glutamate (R00573, EC 6.3.4.2). Catalysed by CTP synthase: TIA1EST1_06930.
4) CTP <=> CDP. ATP + CDP <=> ADP + CTP (R00570, EC 2.7.4.6). Catalysed by nucleoside-diphosphate kinase: TIA1EST1_04105.

## Coenzyme A biosynthesis, pantothenate => CoA (module M00120, complete in this genome)
1) Pantothenate => D-4'-Phosphopantothenate. ATP + Pantothenate <=> ADP + D-4'-Phosphopantothenate (R03018, EC 2.7.1.33). Catalysed by type I pantothenate kinase: TIA1EST1_08865.
2) D-4'-Phosphopantothenate => (R)-4'-Phosphopantothenoyl-L-cysteine. CTP + D-4'-Phosphopantothenate + L-Cysteine <=> CMP + Diphosphate + (R)-4'-Phosphopantothenoyl-L-cysteine (R04231, EC 6.3.2.5). Catalysed by phosphopantothenoylcysteine decarboxylase / phosphopantothenate---cysteine ligase: TIA1EST1_05885.
3) (R)-4'-Phosphopantothenoyl-L-cysteine => Pantetheine 4'-phosphate. (R)-4'-Phosphopantothenoyl-L-cysteine <=> Pantetheine 4'-phosphate + CO2 (R03269, EC 4.1.1.36). Catalysed by phosphopantothenoylcysteine decarboxylase / phosphopantothenate---cysteine ligase: TIA1EST1_05885.
4) Pantetheine 4'-phosphate => Dephospho-CoA. ATP + Pantetheine 4'-phosphate <=> Diphosphate + Dephospho-CoA (R03035, EC 2.7.7.3). Catalysed by pantetheine-phosphate adenylyltransferase: coaD (TIA1EST1_07335).
5) Dephospho-CoA => CoA. ATP + Dephospho-CoA <=> ADP + CoA (R00130, EC 2.7.1.24). Catalysed by dephospho-CoA kinase: TIA1EST1_03960.

## Biotin biosynthesis, pimeloyl-ACP/CoA => biotin (module M00123, complete in this genome)
1) Pimeloyl-[acyl-carrier protein] => 8-Amino-7-oxononanoate. Pimeloyl-[acyl-carrier protein] + L-Alanine <=> 8-Amino-7-oxononanoate + Acyl-carrier protein + CO2 (R10124, EC 2.3.1.47). Catalysed by 8-amino-7-oxononanoate synthase: TIA1EST1_09165.
2) New starting compound: Pimeloyl-CoA => 8-Amino-7-oxononanoate. Pimeloyl-CoA + L-Alanine <=> 8-Amino-7-oxononanoate + CoA + CO2 (R03210, EC 2.3.1.47). Catalysed by 8-amino-7-oxononanoate synthase: TIA1EST1_09165.
3) 8-Amino-7-oxononanoate => 7,8-Diaminononanoate. S-Adenosyl-L-methionine + 8-Amino-7-oxononanoate <=> S-Adenosyl-4-methylthio-2-oxobutanoate + 7,8-Diaminononanoate (R03231, EC 2.6.1.62). Catalysed by adenosylmethionine---8-amino-7-oxononanoate aminotransferase: TIA1EST1_04755.
4) 7,8-Diaminononanoate => Dethiobiotin. ATP + 7,8-Diaminononanoate + CO2 <=> ADP + Orthophosphate + Dethiobiotin (R03182, EC 6.3.3.3). Catalysed by dethiobiotin synthetase: TIA1EST1_04760.
5) Dethiobiotin => Biotin. Dethiobiotin + Sulfur donor + 2 S-Adenosyl-L-methionine + 2 e- + 2 H+ <=> Biotin + 2 L-Methionine + 2 5'-Deoxyadenosine (R01078, EC 2.8.1.6). Catalysed by biotin synthase: TIA1EST1_07030.

## Adenine ribonucleotide biosynthesis, IMP => ADP,ATP (module M00049, complete in this genome)
1) IMP => N6-(1,2-Dicarboxyethyl)-AMP. GTP + IMP + L-Aspartate <=> GDP + Orthophosphate + N6-(1,2-Dicarboxyethyl)-AMP (R01135, EC 6.3.4.4). Catalysed by adenylosuccinate synthase: TIA1EST1_09845.
2) N6-(1,2-Dicarboxyethyl)-AMP => AMP. N6-(1,2-Dicarboxyethyl)-AMP <=> Fumarate + AMP (R01083, EC 4.3.2.2). Catalysed by adenylosuccinate lyase: TIA1EST1_09835.
3) AMP => ADP. ATP + AMP <=> 2 ADP (R00127, EC 2.7.4.3). Catalysed by adenylate kinase: TIA1EST1_09020.
4) ADP => ATP. ATP + NDP <=> ADP + Nucleoside triphosphate (R00331, EC 2.7.4.6). Catalysed by nucleoside-diphosphate kinase: TIA1EST1_04105.

## C1-unit interconversion, prokaryotes (module M00140, complete in this genome)
1) Tetrahydrofolate => 5,10-Methylenetetrahydrofolate. 5,10-Methylenetetrahydrofolate + Glycine + H2O <=> Tetrahydrofolate + L-Serine (R00945, EC 2.1.2.1). Catalysed by glycine hydroxymethyltransferase: TIA1EST1_01850.
2) 5,10-Methylenetetrahydrofolate <=> 5,10-Methenyltetrahydrofolate. 5,10-Methylenetetrahydrofolate + NADP+ <=> 5,10-Methenyltetrahydrofolate + NADPH (R01220, EC 1.5.1.5). Catalysed by methylenetetrahydrofolate dehydrogenase (NADP+) / methenyltetrahydrofolate cyclohydrolase: TIA1EST1_08605.
3) 5,10-Methenyltetrahydrofolate <=> 10-Formyltetrahydrofolate. 5,10-Methenyltetrahydrofolate + H2O <=> 10-Formyltetrahydrofolate + H+ (R01655, EC 3.5.4.9). Catalysed by methylenetetrahydrofolate dehydrogenase (NADP+) / methenyltetrahydrofolate cyclohydrolase: TIA1EST1_08605.
4) 10-Formyltetrahydrofolate => Tetrahydrofolate. Tetrahydrofolate + Formate + ATP <=> ADP + Orthophosphate + 10-Formyltetrahydrofolate (R00943, EC 6.3.4.3). Catalysed by formate--tetrahydrofolate ligase: TIA1EST1_00235.

## Lipoic acid biosynthesis, plants and bacteria, octanoyl-ACP => dihydrolipoyl-E2/H (module M00881, complete in this genome)
1) Octanoyl-[acp] => [Lipoyl-carrier protein E2]-N6-octanoyl-L-lysine. Octanoyl-[acp] + Lipoyl-carrier protein E2 <=> [Lipoyl-carrier protein E2]-N6-octanoyl-L-lysine + Acyl-carrier protein (R12427, EC 2.3.1.181). Catalysed by lipoyl(octanoyl) transferase: TIA1EST1_03490.
2) [Lipoyl-carrier protein E2]-N6-octanoyl-L-lysine => Enzyme N6-(dihydrolipoyl)lysine. [Lipoyl-carrier protein E2]-N6-octanoyl-L-lysine + [Fe-S] cluster scaffold protein carrying a [4Fe-4S]2+ cluster + 2 S-Adenosyl-L-methionine + 2 Reduced [2Fe-2S] ferredoxin + 8 H+ <=> Enzyme N6-(dihydrolipoyl)lysine + [Fe-S] cluster scaffold protein + 2 Hydrogen sulfide + 4 Fe2+ + 2 L-Methionine + 2 5'-Deoxyadenosine + 2 Oxidized [2Fe-2S] ferredoxin (R12423, EC 2.8.1.8). Catalysed by lipoyl synthase: TIA1EST1_03475.
3) From the substrate of step 1: Octanoyl-[acp] => [Glycine cleavage system H]-N6-octanoyl-L-lysine. Octanoyl-[acp] + Glycine cleavage system H <=> [Glycine cleavage system H]-N6-octanoyl-L-lysine + Acyl-carrier protein (R12428, EC 2.3.1.181). Catalysed by lipoyl(octanoyl) transferase: TIA1EST1_03490.
4) [Glycine cleavage system H]-N6-octanoyl-L-lysine => Dihydrolipoylprotein. [Glycine cleavage system H]-N6-octanoyl-L-lysine + [Fe-S] cluster scaffold protein carrying a [4Fe-4S]2+ cluster + 2 S-Adenosyl-L-methionine + 2 Reduced [2Fe-2S] ferredoxin + 8 H+ <=> Dihydrolipoylprotein + [Fe-S] cluster scaffold protein + 2 Hydrogen sulfide + 4 Fe2+ + 2 L-Methionine + 2 5'-Deoxyadenosine + 2 Oxidized [2Fe-2S] ferredoxin (R12424, EC 2.8.1.8). Catalysed by lipoyl synthase: TIA1EST1_03475.

## Cobalamin biosynthesis, anaerobic, uroporphyrinogen III => sirohydrochlorin => cobyrinate a,c-diamide (module M00924, partly present)
1) Uroporphyrinogen III => Precorrin 2. 2 S-Adenosyl-L-methionine + Uroporphyrinogen III <=> 2 S-Adenosyl-L-homocysteine + Precorrin 2 (R03194, EC 2.1.1.107). Catalysed by uroporphyrin-III C-methyltransferase: TIA1EST1_02165; uroporphyrinogen III methyltransferase / synthase: TIA1EST1_01615.
2) Precorrin 2 => Sirohydrochlorin. Reaction R03947.
3) Sirohydrochlorin => Cobalt-sirohydrochlorin. Sirohydrochlorin + Cobalt ion <=> Cobalt-sirohydrochlorin + 2 H+ (R05807, EC 4.99.1.3). Catalysed by sirohydrochlorin cobaltochelatase: TIA1EST1_02085.
4) Cobalt-sirohydrochlorin => Cobalt-factor III. Cobalt-sirohydrochlorin + S-Adenosyl-L-methionine <=> Cobalt-factor III + S-Adenosyl-L-homocysteine (R05808, EC 2.1.1.151). Catalysed by precorrin-2/cobalt-factor-2 C20-methyltransferase: TIA1EST1_02070.
5) Cobalt-factor III => Cobalt-precorrin 4. S-Adenosyl-L-methionine + Cobalt-factor III + Reduced acceptor <=> S-Adenosyl-L-homocysteine + Cobalt-precorrin 4 + Acceptor (R11580, EC 2.1.1.272). Catalysed by cobalt-precorrin 5A hydrolase / cobalt-factor III methyltransferase / precorrin-3B C17-methyltransferase: TIA1EST1_02080.
6) Cobalt-precorrin 4 => Cobalt-precorrin 5A. Cobalt-precorrin 4 + S-Adenosyl-L-methionine <=> Cobalt-precorrin 5A + S-Adenosyl-L-homocysteine (R05810, EC 2.1.1.271). Catalysed by precorrin-4/cobalt-precorrin-4 C11-methyltransferase: TIA1EST1_02075.
7) Cobalt-precorrin 5A => Cobalt-precorrin 5B. Cobalt-precorrin 5A + H2O <=> Cobalt-precorrin 5B + Acetaldehyde (R07772, EC 3.7.1.12). Catalysed by cobalt-precorrin 5A hydrolase / cobalt-factor III methyltransferase / precorrin-3B C17-methyltransferase: TIA1EST1_02080.
8) Cobalt-precorrin 5B => Cobalt-precorrin 6. Reaction R07773.
9) Cobalt-precorrin 6 => Cobalt-dihydro-precorrin 6. Cobalt-precorrin 6 + NADH + H+ <=> Cobalt-dihydro-precorrin 6 + NAD+ (R05812, EC 1.3.1.106). Catalysed by precorrin-6A/cobalt-precorrin-6A reductase: TIA1EST1_02170.
10) Cobalt-dihydro-precorrin 6 => Cobalt-precorrin 7. Cobalt-dihydro-precorrin 6 + S-Adenosyl-L-methionine <=> Cobalt-precorrin 7 + S-Adenosyl-L-homocysteine + CO2 (R07774, EC 2.1.1.196). Catalysed by precorrin-6B C5,15-methyltransferase / cobalt-precorrin-6B C5,C15-methyltransferase: TIA1EST1_02150.
11) Cobalt-precorrin 7 => Cobalt-precorrin 8. Cobalt-precorrin 7 + S-Adenosyl-L-methionine <=> Cobalt-precorrin 8 + S-Adenosyl-L-homocysteine (R07775, EC 2.1.1.289). Catalysed by precorrin-6B C5,15-methyltransferase / cobalt-precorrin-6B C5,C15-methyltransferase: TIA1EST1_02150.
12) Cobalt-precorrin 8 <=> Cobyrinate (R05814, EC 5.4.99.60). Catalysed by precorrin-8X/cobalt-precorrin-8 methylmutase: cobH (TIA1EST1_02120).
13) Cobyrinate => Cob(II)yrinate a,c diamide. Cobyrinate + 2 L-Glutamine + 2 ATP + 2 H2O <=> Cob(II)yrinate a,c diamide + 2 L-Glutamate + 2 ADP + 2 Orthophosphate (R05815, EC 6.3.5.11). Catalysed by cobyrinic acid a,c-diamide synthase: TIA1EST1_02160.

## Cobalamin biosynthesis, aerobic, uroporphyrinogen III => precorrin 2 => cobyrinate a,c-diamide (module M00925, partly present)
1) Uroporphyrinogen III => Precorrin 2. Reaction R03194 (TIA1EST1_02165, TIA1EST1_01615), as in step 1 of module M00924.
2) Precorrin 2 => Precorrin 3A. S-Adenosyl-L-methionine + Precorrin 2 <=> S-Adenosyl-L-homocysteine + Precorrin 3A + H+ (R03948, EC 2.1.1.130). Catalysed by precorrin-2/cobalt-factor-2 C20-methyltransferase: TIA1EST1_02070.
3) Precorrin 3A => Precorrin 3B. Reaction R05217.
4) Precorrin 3B => Precorrin 4. S-Adenosyl-L-methionine + Precorrin 3B <=> S-Adenosyl-L-homocysteine + Precorrin 4 (R05180, EC 2.1.1.131). Catalysed by cobalt-precorrin 5A hydrolase / cobalt-factor III methyltransferase / precorrin-3B C17-methyltransferase: TIA1EST1_02080.
5) Precorrin 4 => Precorrin 5. S-Adenosyl-L-methionine + Precorrin 4 <=> S-Adenosyl-L-homocysteine + Precorrin 5 (R05181, EC 2.1.1.133). Catalysed by precorrin-4/cobalt-precorrin-4 C11-methyltransferase: TIA1EST1_02075.
6) Precorrin 5 => Precorrin 6X. Precorrin 6X + Acetate + S-Adenosyl-L-homocysteine <=> Precorrin 5 + S-Adenosyl-L-methionine + H2O (R05219, EC 2.1.1.152). Catalysed by precorrin-6A synthase: TIA1EST1_09455.
7) Precorrin 6X => Precorrin 6Y. Precorrin 6Y + NADP+ <=> Precorrin 6X + NADPH + H+ (R05150, EC 1.3.1.54). Catalysed by precorrin-6A/cobalt-precorrin-6A reductase: TIA1EST1_02170.
8) Precorrin 6Y => Precorrin 8X. 2 S-Adenosyl-L-methionine + Precorrin 6Y <=> 2 S-Adenosyl-L-homocysteine + Precorrin 8X + CO2 (R05149, EC 2.1.1.132). Catalysed by precorrin-6B C5,15-methyltransferase / cobalt-precorrin-6B C5,C15-methyltransferase: TIA1EST1_02150.
9) Precorrin 8X <=> Hydrogenobyrinate (R05177, EC 5.4.99.61). Catalysed by precorrin-8X/cobalt-precorrin-8 methylmutase: cobH.
10) Hydrogenobyrinate => Hydrogenobyrinate a,c diamide. Hydrogenobyrinate + 2 L-Glutamine + 2 ATP + 2 H2O <=> Hydrogenobyrinate a,c diamide + 2 Orthophosphate + 2 L-Glutamate + 2 ADP (R05224, EC 6.3.5.9). Catalysed by cobyrinic acid a,c-diamide synthase: TIA1EST1_02160.
11) Hydrogenobyrinate a,c diamide => Cob(II)yrinate a,c diamide. Hydrogenobyrinate a,c diamide + Cobalt ion + ATP + H2O <=> Cob(II)yrinate a,c diamide + Orthophosphate + ADP + H+ (R05227, EC 6.6.1.2). Catalysed by cobaltochelatase CobN: TIA1EST1_00520, TIA1EST1_03980.

## Heme biosynthesis, plants and bacteria, glutamate => heme (module M00121, partly present)
1) L-Glutamate => L-Glutamyl-tRNA(Glu). tRNA(Glu) + L-Glutamate + ATP <=> L-Glutamyl-tRNA(Glu) + Diphosphate + AMP (R05578, EC 6.1.1.17). Catalysed by glutamyl-tRNA synthetase: TIA1EST1_06895, TIA1EST1_09180.
2) L-Glutamyl-tRNA(Glu) => (S)-4-Amino-5-oxopentanoate. L-Glutamyl-tRNA(Glu) + NADPH + H+ <=> (S)-4-Amino-5-oxopentanoate + tRNA(Glu) + NADP+ (R04109, EC 1.2.1.70). Catalysed by glutamyl-tRNA reductase: TIA1EST1_01540.
3) (S)-4-Amino-5-oxopentanoate => 5-Aminolevulinate. 5-Aminolevulinate <=> (S)-4-Amino-5-oxopentanoate (R02272, EC 5.4.3.8). Catalysed by glutamate-1-semialdehyde 2,1-aminomutase: TIA1EST1_01510.
4) 5-Aminolevulinate => Porphobilinogen. 2 5-Aminolevulinate <=> Porphobilinogen + 2 H2O (R00036, EC 4.2.1.24). Catalysed by porphobilinogen synthase: TIA1EST1_01515.
5) Porphobilinogen => Hydroxymethylbilane. 4 Porphobilinogen + H2O <=> Hydroxymethylbilane + 4 Ammonia (R00084, EC 2.5.1.61). Catalysed by hydroxymethylbilane synthase: TIA1EST1_01525.
6) Hydroxymethylbilane => Uroporphyrinogen III. Hydroxymethylbilane <=> Uroporphyrinogen III + H2O (R03165, EC 4.2.1.75). Catalysed by uroporphyrinogen-III synthase: TIA1EST1_01520; uroporphyrinogen III methyltransferase / synthase: TIA1EST1_01615.
7) Uroporphyrinogen III => Coproporphyrinogen III. Uroporphyrinogen III <=> Coproporphyrinogen III + 4 CO2 (R03197, EC 4.1.1.37). Catalysed by uroporphyrinogen decarboxylase: TIA1EST1_01535.
8) Coproporphyrinogen III => Protoporphyrinogen IX. Reaction R03220 or R06895.
9) Protoporphyrinogen IX => Protoporphyrin. Protoporphyrinogen IX + 3 Oxygen <=> Protoporphyrin + 3 Hydrogen peroxide (R03222, EC 1.3.3.4). Catalysed by protoporphyrinogen/coproporphyrinogen III oxidase: TIA1EST1_01530, TIA1EST1_10255.
10) Protoporphyrin => Heme. Protoporphyrin + Fe2+ <=> Heme + 2 H+ (R00310, EC 4.98.1.1). Catalysed by protoporphyrin/coproporphyrin ferrochelatase: TIA1EST1_01545.

## Riboflavin biosynthesis, plants and bacteria, GTP => riboflavin/FMN/FAD (module M00125, partly present)
1) GTP => 2,5-Diamino-6-(5-phospho-D-ribosylamino)pyrimidin-4(3H)-one. GTP + 4 H2O <=> Formate + 2,5-Diamino-6-(5-phospho-D-ribosylamino)pyrimidin-4(3H)-one + 2 Orthophosphate (R00425, EC 3.5.4.25). Catalysed by 3,4-dihydroxy 2-butanone 4-phosphate synthase / GTP cyclohydrolase II: TIA1EST1_08640.
2) 2,5-Diamino-6-(5-phospho-D-ribosylamino)pyrimidin-4(3H)-one => 5-Amino-6-(5'-phosphoribosylamino)uracil. 2,5-Diamino-6-(5-phospho-D-ribosylamino)pyrimidin-4(3H)-one + H2O <=> 5-Amino-6-(5'-phosphoribosylamino)uracil + Ammonia (R03459, EC 3.5.4.26). Catalysed by diaminohydroxyphosphoribosylaminopyrimidine deaminase / 5-amino-6-(5-phosphoribosylamino)uracil reductase: TIA1EST1_08650.
3) 5-Amino-6-(5'-phosphoribosylamino)uracil => 5-Amino-6-(5'-phospho-D-ribitylamino)uracil. 5-Amino-6-(5'-phospho-D-ribitylamino)uracil + NADP+ <=> 5-Amino-6-(5'-phosphoribosylamino)uracil + NADPH + H+ (R03458, EC 1.1.1.193). Catalysed by diaminohydroxyphosphoribosylaminopyrimidine deaminase / 5-amino-6-(5-phosphoribosylamino)uracil reductase: TIA1EST1_08650.
4) 5-Amino-6-(5'-phospho-D-ribitylamino)uracil => 5-Amino-6-(1-D-ribitylamino)uracil. Reaction R07280.
5) New starting compound: D-Ribulose 5-phosphate => L-3,4-Dihydroxybutan-2-one 4-phosphate. D-Ribulose 5-phosphate <=> L-3,4-Dihydroxybutan-2-one 4-phosphate + Formate (R07281, EC 4.1.99.12). Catalysed by 3,4-dihydroxy 2-butanone 4-phosphate synthase / GTP cyclohydrolase II: TIA1EST1_08640.
6) 5-Amino-6-(1-D-ribitylamino)uracil + L-3,4-Dihydroxybutan-2-one 4-phosphate => 6,7-Dimethyl-8-(D-ribityl)lumazine. 5-Amino-6-(1-D-ribitylamino)uracil + L-3,4-Dihydroxybutan-2-one 4-phosphate <=> 6,7-Dimethyl-8-(D-ribityl)lumazine + 2 H2O + Orthophosphate (R04457, EC 2.5.1.78). Catalysed by 6,7-dimethyl-8-ribityllumazine synthase: TIA1EST1_08635.
7) 6,7-Dimethyl-8-(D-ribityl)lumazine => Riboflavin. 2 6,7-Dimethyl-8-(D-ribityl)lumazine <=> Riboflavin + 5-Amino-6-(1-D-ribitylamino)uracil (R00066, EC 2.5.1.9). Catalysed by riboflavin synthase: TIA1EST1_08645.
8) Riboflavin => FMN. ATP + Riboflavin <=> ADP + FMN (R00549, EC 2.7.1.26). Catalysed by riboflavin kinase / FMN adenylyltransferase: TIA1EST1_07395; riboflavin kinase / FMN hydrolase: TIA1EST1_00310.
9) FMN => FAD. ATP + FMN <=> Diphosphate + FAD (R00161, EC 2.7.7.2). Catalysed by riboflavin kinase / FMN adenylyltransferase: TIA1EST1_07395.

## Heme biosynthesis, bacteria, glutamyl-tRNA => coproporphyrin III => heme (module M00926, partly present)
1) L-Glutamyl-tRNA(Glu) => (S)-4-Amino-5-oxopentanoate. Reaction R04109 (TIA1EST1_01540), as in step 2 of module M00121.
2) (S)-4-Amino-5-oxopentanoate => 5-Aminolevulinate. Reaction R02272 (TIA1EST1_01510), as in step 3 of module M00121.
3) 5-Aminolevulinate => Porphobilinogen. Reaction R00036 (TIA1EST1_01515), as in step 4 of module M00121.
4) Porphobilinogen => Hydroxymethylbilane. Reaction R00084 (TIA1EST1_01525), as in step 5 of module M00121.
5) Hydroxymethylbilane => Uroporphyrinogen III. Reaction R03165 (TIA1EST1_01520, TIA1EST1_01615), as in step 6 of module M00121.
6) Uroporphyrinogen III => Coproporphyrinogen III. Reaction R03197 (TIA1EST1_01535), as in step 7 of module M00121.
7) Coproporphyrinogen III => Coproporphyrin III. Coproporphyrinogen III + 3 Oxygen <=> Coproporphyrin III + 3 Hydrogen peroxide (R04178, EC 1.3.3.15). Catalysed by protoporphyrinogen/coproporphyrinogen III oxidase: TIA1EST1_01530, TIA1EST1_10255.
8) Coproporphyrin III => Fe-coproporphyrin III. Fe-coproporphyrin III + 2 H+ <=> Coproporphyrin III + Fe2+ (R11329, EC 4.99.1.9). Catalysed by protoporphyrin/coproporphyrin ferrochelatase: TIA1EST1_01545.
9) Fe-coproporphyrin III => Heme. Reaction R11522.

## De novo pyrimidine biosynthesis, glutamine (+ PRPP) => UMP (module M00051, partly present)
1) L-Glutamine => Carbamoyl phosphate. 2 ATP + L-Glutamine + HCO3- + H2O <=> 2 ADP + Orthophosphate + L-Glutamate + Carbamoyl phosphate (R00575, EC 6.3.5.5). Catalysed by carbamoyl-phosphate synthase large subunit: TIA1EST1_04910; carbamoyl-phosphate synthase small subunit: TIA1EST1_04905.
2) Carbamoyl phosphate => N-Carbamoyl-L-aspartate. Carbamoyl phosphate + L-Aspartate <=> Orthophosphate + N-Carbamoyl-L-aspartate (R01397, EC 2.1.3.2). Catalysed by aspartate carbamoyltransferase catalytic subunit: TIA1EST1_04895.
3) N-Carbamoyl-L-aspartate => (S)-Dihydroorotate. (S)-Dihydroorotate + H2O <=> N-Carbamoyl-L-aspartate (R01993, EC 3.5.2.3). Catalysed by dihydroorotase: TIA1EST1_04900.
4) (S)-Dihydroorotate => Orotate. (S)-Dihydroorotate + Fumarate <=> Orotate + Succinate (R01867, EC 1.3.98.1). Catalysed by dihydroorotate dehydrogenase (fumarate): TIA1EST1_00815. Alternatively: (S)-Dihydroorotate + NAD+ <=> Orotate + H+ + NADH (R01869, EC 1.3.1.14). Catalysed by dihydroorotate dehydrogenase (NAD+) catalytic subunit: TIA1EST1_04920.
5) Orotate + 5-Phospho-alpha-D-ribose 1-diphosphate => Orotidine 5'-phosphate. Orotidine 5'-phosphate + Diphosphate <=> Orotate + 5-Phospho-alpha-D-ribose 1-diphosphate (R01870, EC 2.4.2.10). Catalysed by orotate phosphoribosyltransferase: TIA1EST1_04930.
6) Orotidine 5'-phosphate => UMP. Orotidine 5'-phosphate <=> UMP + CO2 (R00965, EC 4.1.1.23). Catalysed by orotidine-5'-phosphate decarboxylase: TIA1EST1_04925.

## Menaquinone biosynthesis, chorismate (+ polyprenyl-PP) => menaquinol (module M00116, partly present)
1) Chorismate <=> Isochorismate (R01717, EC 5.4.4.2). Catalysed by menaquinone-specific isochorismate synthase: TIA1EST1_04440, TIA1EST1_09545.
2) Isochorismate => 2-Succinyl-5-enolpyruvyl-6-hydroxy-3-cyclohexene-1-carboxylate. Isochorismate + 2-Oxoglutarate <=> 2-Succinyl-5-enolpyruvyl-6-hydroxy-3-cyclohexene-1-carboxylate + CO2 (R08165, EC 2.2.1.9). Catalysed by 2-succinyl-5-enolpyruvyl-6-hydroxy-3-cyclohexene-1-carboxylate synthase: TIA1EST1_04435.
